AGORA2 Helicobacter pylori Aklavik117: N-glycan degradation
Organism: Helicobacter pylori Aklavik117
3 reactions and 3 genes.
Reactions are grouped by the subsystem they have in other AGORA2 strains.

1. CMP-N-acetylneuraminate:alpha-N-acetylneuraminyl-2,3-beta-D-galactoside alpha-2,8-N-acetylneuraminyltransferase (ANANBGANANT)
   CMP-N-acetyl-beta-neuraminate(2-) + alpha-N-acetylneuraminosyl-(2->3)-beta-D-galactosyl-(1->4)-beta-D-glucosylceramide(1-) <-> CMP + GD3 + H+  (cytoplasm)
   Genes: HPAKL117_RS04405

2. CMP-N-acetylneuraminate:alpha-N-acetylneuraminyl-2,3-beta-D-galactoside alpha-2,8-N-acetylneuraminyltransferase (ANANGAANT)
   alpha-N-Acetylneuraminyl-2,3-beta-D-galactosyl-R + CMP-N-acetyl-beta-neuraminate(2-) <-> alpha-N-Acetylneuraminyl-2,8-alpha-N-acetylneuraminyl-2,3-beta-D- galactosyl-R + CMP + H+  (cytoplasm)
   Genes: HPAKL117_RS04405

3. UDP-alpha-D-galactose:D-galactosyl-(1->4)-beta-D-glucosyl-R 3-beta-galactosyltransferase (GALGGT)
   D-Galactosyl-1,4-beta-D-glucosyl-R + UDP-D-galactose(2-) <-> D-Galactosyl-1,3-beta-D-galactosyl-1,4-beta-D-glucosyl-R + H+ + UDP  (cytoplasm)
   Genes: HPAKL117_RS04110 or WP_015085927.1

Genes: HPAKL117_RS04405, HPAKL117_RS04110, WP_015085927.1